KBase model GCF_000258405.1: Alanine, aspartate and glutamate metabolism
Organism: Ignavibacterium album JCM 16511
15 reactions and 22 genes.
The model file names no subsystems; reactions are grouped by the subsystem or pathway that their identifiers have in BiGG, VMH, KEGG or MetaCyc, so a group may be only a fragment of its pathway.

reaction | equation | compartment | EC | gene rule | PMID
Succinate-semialdehyde:NADP+ oxidoreductase | H2O + NADP + 4-Oxobutanoate → NADPH + Succinate + 2 H+ | cytosol | 1.2.1.16, 1.2.1.79 | IALB_RS11150 | -
(S)-1-pyrroline-5-carboxylate:NAD+ oxidoreductase | 2 H2O + NAD + 1-Pyrroline-5-carboxylate ⇌ NADH + L-Glutamate + H+ | cytosol | 1.5.1.12 | IALB_RS05325 | -
L-glutamine:D-fructose-6-phosphate isomerase (deaminating) | L-Glutamine + D-fructose-6-phosphate ⇌ L-Glutamate + D-Glucosamine phosphate | cytosol | 2.6.1.16 | IALB_RS10300 | -
L-Glutamate:NAD+ oxidoreductase (deaminating) | H2O + NAD + L-Glutamate ⇌ NADH + NH3 + 2-Oxoglutarate + H+ | cytosol | 1.4.1.2, 1.4.1.3, 1.4.1.4 | IALB_RS01465 | -
L-Glutamate:NADP+ oxidoreductase (deaminating) | H2O + NADP + L-Glutamate ⇌ NADPH + NH3 + 2-Oxoglutarate + H+ | cytosol | 1.4.1.3, 1.4.1.4 | IALB_RS01480 and IALB_RS14625 and IALB_RS01465 | -
L-Aspartate:2-oxoglutarate aminotransferase | 2-Oxoglutarate + L-Aspartate ⇌ L-Glutamate + Oxaloacetate | cytosol | 2.6.1.1 | IALB_RS14265 and IALB_RS07055 and IALB_RS05345 and IALB_RS04430 and IALB_RS05375 and IALB_RS09255 | -
L-Glutamate:ammonia ligase (ADP-forming) | ATP + NH3 + L-Glutamate → ADP + Phosphate + L-Glutamine + H+ | cytosol | 6.3.1.2 | IALB_RS13470 and IALB_RS13870 | -
L-aspartate:L-glutamine amido-ligase (AMP-forming) | H2O + ATP + L-Aspartate + L-Glutamine → PPi + AMP + L-Glutamate + 2 H+ + L-Asparagine | cytosol | 6.3.5.4 | IALB_RS10335 and IALB_RS12355 | -
L-Asparagine amidohydrolase | H2O + L-Asparagine → NH3 + L-Aspartate | cytosol | 3.5.1.1, 3.5.1.38 | IALB_RS15310 | -
L-Aspartic acid:oxygen oxidoreductase (deaminating) | H2O + O2 + L-Aspartate → NH3 + H2O2 + Oxaloacetate | cytosol | 1.4.3.16, 1.4.3.2 | IALB_RS07865 | -
L-Aspartate ammonia-lyase | L-Aspartate ⇌ NH3 + Fumarate | cytosol | 3.5.1.38, 4.3.1.1 | IALB_RS02580 and IALB_RS13115 | -
L-Glutamine amidohydrolase | H2O + L-Glutamine → NH3 + L-Glutamate | cytosol | 3.5.1.2, 3.5.1.38, 6.3.5.4 | IALB_RS07420 | -
Succinate-semialdehyde:NAD+ oxidoreductase | H2O + NAD + 4-Oxobutanoate → NADH + Succinate + 2 H+ | cytosol | 1.2.1.16, 1.2.1.24 | IALB_RS11150 | -
L-Alanine:NAD+ oxidoreductase (deaminating) | H2O + NAD + L-Alanine ⇌ NADH + NH3 + Pyruvate + H+ | cytosol | 1.4.1.1 | IALB_RS10850 | -
L-Alanine:glyoxylate aminotransferase | L-Alanine + Glyoxalate → Pyruvate + Glycine | cytosol | 2.6.1.44 | - | -